Sulfur metabolism in Streptococcus mutans NLML5
Subsystem of AGORA2 Streptococcus mutans NLML5, a genome-scale metabolic model of Streptococcus mutans NLML5, version 2.01. It holds 7 reactions and 10 genes.

1. S-Alkyl-L-cysteine S-oxide alkyl-sulfenate-lyase
   S-Alkyl-L-cysteine S-oxide <-> 2-aminoacrylic acid + Alkyl sulfenate  (cytosol)
   Genes: WP_032528194.1 or SMU70_RS06870

2. thiol-containing-reductant:hydroperoxide oxidoreductase
   2 Aryl thiol + Hydroperoxide <-> H2O + alcohol + Oxidized thiol-containing reductant (R-S-S-R)  (cytosol)
   Genes: ahpC

3. 2-mercaptoethanesulfonate,acetoacetate:NADP+ oxidoreductase
   Acetoacetate + Coenzyme M + NADP+ <-> CO2 + NADPH + 2-(2-Oxopropylthio)ethanesulfonate  (cytosol)
   Genes: WP_002286160.1

4. S-Methyl-3-phospho-1-thio-D-glycerate phosphohydrolase
   H2O + S-Methyl-3-phospho-1-thio-D-glycerate <-> H+ + S-Methyl-1-thio-D-glycerate + phosphate  (cytosol)
   Genes: WP_002286579.1 or SMU70_RS04230

5. Thioredoxin reductase (EC 1.8.1.9)
   H+ + NADPH + Oxidized thioredoxin <-> NADP+ + Reduced thioredoxin  (cytosol)
   Genes: WP_002286936.1 or SMU70_RS08045 or SMU70_RS01350

6. Thiosulfate thiol sulfurtransferase
   2 Reduced glutathione + thiosulfate(2-) <-> Oxidized glutathione + Hydrogen sulfide + Sulfite  (cytosol)
   Genes: SMU70_RS02070

7. Hydrogen sulfide oxidation
   Hydrogen sulfide + 2 O2 -> 2 H+ + sulfate  (cytosol)

Genes: WP_032528194.1, SMU70_RS06870, ahpC, WP_002286160.1, WP_002286579.1, SMU70_RS04230, WP_002286936.1, SMU70_RS08045, SMU70_RS01350, SMU70_RS02070